One subsystem of AGORA2 Enterococcus faecalis TX0012, a genome-scale metabolic model of Enterococcus faecalis TX0012, version 2.01: 24 reactions and 40 genes.

1. 5-deoxyadenosine nuclosidase
   5-Deoxyadenosine + H2O => 5-deoxyribose + Adenine  (cytosol)

2. Adenosylmethionine Decarboxylase, EC 4.1.1.50
   S-Adenosyl-L-methionine + H+ => S-Adenosylmethioninamine + CO2  (cytosol)

3. Agmantine deiminase, EC 3.5.3.12
   agmatinium(2+) + H2O => N-Carbamoylputrescine + Ammonium  (cytosol)
   Genes: WP_002383005.1 or HMPREF9499_RS04415

4. Arginine deiminase, EC 3.5.3.6
   L-arginine + H2O => L-citrulline + Ammonium  (cytosol)
   Genes: (HMPREF9499_RS06030 or WP_002356129.1) or (WP_002356129.1 or HMPREF9499_RS06030)

5. Carbamate kinase, EC 2.7.2.2
   ATP + CO2 + Ammonium <=> ADP + Carbamoyl phosphate + 2 H+  (cytosol)
   Genes: HMPREF9499_RS06040 or WP_002408020.1 or WP_002408675.1 or HMPREF9499_RS10980 or HMPREF9499_RS04410 or HMPREF9499_RS11780 or WP_002362589.1

6. N-acetylornithine carbamoyltransferase, EC 2.1.3.9
   N(2)-acetyl-L-ornithine + Carbamoyl phosphate => N-Acetyl-L-citrulline + phosphate  (cytosol)
   Genes: HMPREF9499_RS08905 or WP_010775843.1

7. L-Erythro-4-Hydroxyglutamate:2-Oxoglutarate Aminotransferase, EC 2.6.1.1
   2-Oxoglutarate + erythro-4-hydroxy-L-glutamate(1-) => 4-hydroxy-2-oxoglutarate(2-) + L-glutamate  (cytosol)
   Genes: HMPREF9499_RS06085 or WP_002408805.1 or HMPREF9499_RS12455 or HMPREF9499_RS06250 or WP_002355768.1 or HMPREF9499_RS13870

8. 2-dehydro-3-deoxy-phosphogluconate aldolase, EC 4.1.2.14
   4-hydroxy-2-oxoglutarate(2-) <=> glyoxylate + Pyruvate  (cytosol)
   Genes: ((HMPREF9499_RS07570 or HMPREF9499_RS14740) and (HMPREF9499_RS07570 or HMPREF9499_RS14740)) or (HMPREF9499_RS07570 or HMPREF9499_RS14740)

9. glutamate 5-kinase, EC 2.7.2.11
   ATP + L-glutamate => ADP + L-Glutamate 5-phosphate  (cytosol)
   Genes: 749496.3.505.peg

10. Glutamate-5-semialdehyde dehydrogenase, reversible, EC 1.2.1.41
   L-Glutamate 5-phosphate + H+ + NADPH <=> L-Glutamate 5-semialdehyde + NADP+ + phosphate  (cytosol)
   Genes: 749496.3.504.peg

11. ornithine transacetylase, EC 2.3.1.35
   N(2)-acetyl-L-ornithine + L-glutamate <=> N-acetyl-L-glutamate(2-) + Ornithine  (cytosol)
   Genes: 749496.3.1665_17.peg or 749496.3.898_17.peg

12. L-Arginine:glycine amidinotransferase
   4-Aminobutanoate + L-arginine <=> 4-Guanidinobutanoate + Ornithine  (cytosol)
   Genes: HMPREF9499_RS05415

13. 4-Guanidinobutanoate amidinohydrolase
   4-Guanidinobutanoate + H2O <=> 4-Aminobutanoate + Urea  (cytosol)
   Genes: HMPREF9499_RS11000 or HMPREF9499_RS04855 or HMPREF9499_RS10955 or HMPREF9499_RS04860

14. ornithine cyclodeaminase, EC 4.3.1.12
   Ornithine => Ammonium + L-proline  (cytosol)
   Genes: 749496.3.577.peg

15. L-ProlineNADP+ 5-oxidoreductase, EC 1.5.1.2
   NADP+ + L-proline <=> 1-Pyrroline-5-carboxylate + 2 H+ + NADPH  (cytosol)
   Genes: WP_002408791.1 or HMPREF9499_RS14200 or WP_002409063.1 or HMPREF9499_RS12270

16. L-ProlineNAD+ 5-Oxidoreductase, EC 1.5.1.2, 1.5.99.8
   NAD+ + L-proline => 1-Pyrroline-5-carboxylate + 2 H+ + NADH  (cytosol)
   Genes: WP_002408791.1 or HMPREF9499_RS14200 or WP_002409063.1 or HMPREF9499_RS12270

17. ornithine transaminase, EC 2.6.1.13
   2-Oxoglutarate + Ornithine => L-Glutamate 5-semialdehyde + L-glutamate  (cytosol)

18. gamma-glutamyl-gamma aminobutyric acid dehydrogenase, EC 1.2.1.-
   gamma-glutamyl-gamma-butyraldehyde + H2O + NADP+ <=> gamma-glutamyl-gamma aminobutyric acid + 2 H+ + NADPH  (cytosol)
   Genes: HMPREF9499_RS04905 or WP_002381968.1

19. Gamma-glutamyl-gamma aminobutyric acid dehydrogenase, NAD, EC 1.2.1.-
   gamma-glutamyl-gamma-butyraldehyde + H2O + NAD+ <=> gamma-glutamyl-gamma aminobutyric acid + 2 H+ + NADH  (cytosol)
   Genes: WP_002381968.1 or HMPREF9499_RS04905

20. Glutathionylspermidine amidase, EC 3.5.1.78
   Glutathionylspermidine + H2O => Reduced glutathione + Spermidine  (cytosol)
   Genes: WP_002408677.1

21. Spermidine:putrescine 4-aminobutyltransferase
   Putrescine + Spermidine <=> trimethylenediaminium + Homospermidine  (cytosol)
   Genes: WP_002408417.1

22. Putrescine:putrescine 4-aminobutyltransferase (ammonia-forming)
   2 Putrescine <=> Homospermidine + Ammonium  (cytosol)
   Genes: WP_002408417.1

23. methylthioadenosine nucleosidase, EC 3.2.2.16
   5-Methylthioadenosine + H2O => 5-Methylthio-D-ribose + Adenine  (cytosol)
   Genes: HMPREF9499_RS11220 and HMPREF9499_RS11220

24. Succinylarginine dihydrolase, EC 2.6.1.69
   2 H2O + 2 H+ + N2-Succinyl-L-arginine => CO2 + 2 Ammonium + N2-Succinyl-L-ornithine  (cytosol)
   Genes: WP_002356129.1 or HMPREF9499_RS06030

Subsystem: Arginine and proline metabolism